blankName (JBiaggi/GECKO): Citrate cycle (TCA cycle)
Organism: Yarrowia lipolytica CLIB122
27 reactions and 21 genes.

- citrate + 1.03539 prot_Q6C9P6 -> H2O + cis-aconitate in the cytoplasm. citrate to cis-aconitate(3-), cytoplasmic, encoded by YALI0D09361g. Closed in the default model.
- cis-aconitate -> trans-aconitate in the cytoplasm. spontaneous cis-aconitate(3-) to trans-aconitate, no gene assigned.
- trans-aconitate -> cis-aconitate in the cytoplasm. spontaneous cis-aconitate(3-) to trans-aconitate (reversible), no gene assigned.
- NADP(+) + isocitrate + 0.178877 prot_Q6C2Y4 -> NADPH + 2-oxoglutarate + carbon dioxide in the cytoplasm. isocitrate dehydrogenase (NADP), encoded by YALI0F04095g. Closed in the default model.
- isocitrate [peroxisome] + NADP(+) [peroxisome] + 0.178877 prot_Q6C2Y4 [cytoplasm] -> 2-oxoglutarate [peroxisome] + carbon dioxide [peroxisome] + NADPH [peroxisome]. isocitrate dehydrogenase (NADP+), peroxisomal, encoded by YALI0F04095g. Closed in the default model.
- ATP + bicarbonate + pyruvate + 0.60369 prot_Q6CAV2 -> H+_p+1 + ADP + oxaloacetate + phosphate in the cytoplasm. pyruvate carboxylase, encoded by YALI0C24101g.
- NAD [mitochondrion] + pyruvate [mitochondrion] + coenzyme A [mitochondrion] + 0.0248965 prot_Q6C0Y7 [cytoplasm] + 0.0205721 prot_Q6C4G4 [cytoplasm] + 0.0261443 prot_Q6C812 [cytoplasm] + 0.0303406 prot_Q6C8C6 [cytoplasm] + 0.0250149 prot_Q6CF67 [cytoplasm] -> H+_p+1 [mitochondrion] + NADH [mitochondrion] + carbon dioxide [mitochondrion] + acetyl-CoA [mitochondrion]. pyruvate dehydrogenase, encoded by YALI0E27005g and YALI0F20702g and YALI0D20768g and YALI0B09845g and YALI0D23683g.
- 2-oxoglutarate [mitochondrion] + H+_p+1 [mitochondrion] + lipoamide [mitochondrion] + 0.169842 prot_Q6C3M8 [cytoplasm] + 0.0729137 prot_Q6C5L8 [cytoplasm] + 0.0792772 prot_Q6C8C6 [cytoplasm] -> carbon dioxide [mitochondrion] + S(8)-succinyldihydrolipoamide [mitochondrion]. oxoglutarate dehydrogenase (lipoamide), encoded by YALI0E33517g and YALI0E16929g and YALI0D20768g.
- coenzyme A [mitochondrion] + S(8)-succinyldihydrolipoamide [mitochondrion] + 0.169842 prot_Q6C3M8 [cytoplasm] + 0.0729137 prot_Q6C5L8 [cytoplasm] + 0.0792772 prot_Q6C8C6 [cytoplasm] -> succinyl-CoA [mitochondrion] + dihydrolipoamide [mitochondrion]. oxoglutarate dehydrogenase (dihydrolipoamide S-succinyltransferase), encoded by YALI0E33517g and YALI0E16929g and YALI0D20768g.
- succinyl-CoA [mitochondrion] + ADP [mitochondrion] + phosphate [mitochondrion] + 0.0474848 prot_Q6C4S9 [cytoplasm] + 0.0649876 prot_Q6CA97 [cytoplasm] -> ATP [mitochondrion] + coenzyme A [mitochondrion] + succinate [mitochondrion]. succinate-CoA ligase (ADP-forming), encoded by YALI0D04741g and YALI0E24013g.
- ubiquinone-6 [mitochondrion] + succinate [mitochondrion] + 0.00592946 prot_Q6C450 [cytoplasm] + 0.00977405 prot_Q6C823 [cytoplasm] + 0.022232 prot_Q6C9G6 [cytoplasm] + 0.00570536 prot_Q6CGZ0 [cytoplasm] -> ubiquinol-6 [mitochondrion] + fumarate [mitochondrion]. succinate dehydrogenase (ubiquinone-6), encoded by YALI0A14784g and YALI0D11374g and YALI0E29667g and YALI0D23397g.
- ubiquinol-6 [mitochondrion] + fumarate [mitochondrion] + 0.0015207 prot_Q6C450 [cytoplasm] + 0.0025067 prot_Q6C823 [cytoplasm] + 0.00570171 prot_Q6C9G6 [cytoplasm] + 0.00146322 prot_Q6CGZ0 [cytoplasm] -> ubiquinone-6 [mitochondrion] + succinate [mitochondrion]. succinate dehydrogenase (ubiquinone-6) (reversible), encoded by YALI0A14784g and YALI0D11374g and YALI0E29667g and YALI0D23397g.
- ATP [mitochondrion] + coenzyme A [mitochondrion] + succinate [mitochondrion] + 0.134618 prot_Q6C4S9 [cytoplasm] + 0.184238 prot_Q6CA97 [cytoplasm] -> succinyl-CoA [mitochondrion] + ADP [mitochondrion] + phosphate [mitochondrion]. succinate-CoA ligase (ADP-forming) (reversible), encoded by YALI0D04741g and YALI0E24013g.
- H2O [mitochondrion] + fumarate [mitochondrion] + 0.0127838 prot_Q6CCT2 [cytoplasm] -> (S)-malate [mitochondrion]. fumarase, encoded by YALI0C06776g.
- (S)-malate [mitochondrion] + 0.0319595 prot_Q6CCT2 [cytoplasm] -> H2O [mitochondrion] + fumarate [mitochondrion]. fumarase (reversible), encoded by YALI0C06776g.
- ATP + citrate + coenzyme A + 0.111549 prot_Q6CEE9 -> ADP + oxaloacetate + phosphate + acetyl-CoA in the cytoplasm. ATP-citrate lyase, encoded by YALI0B16192g.
- cis-aconitate -> trans-aconitate in the mitochondrion. spontaneous cis-aconitate(3-) to trans-aconitate, no gene assigned.
- trans-aconitate -> cis-aconitate in the mitochondrion. spontaneous cis-aconitate(3-) to trans-aconitate (reversible), no gene assigned.
- H2O [mitochondrion] + cis-aconitate [mitochondrion] + 0.0763747 prot_Q6C9P6 [cytoplasm] -> citrate [mitochondrion]. citrate to cis-aconitate(3-) (reversible), encoded by YALI0D09361g.
- citrate [mitochondrion] + 1.03539 prot_Q6C9P6 [cytoplasm] -> H2O [mitochondrion] + cis-aconitate [mitochondrion]. citrate to cis-aconitate(3-), encoded by YALI0D09361g.
- H2O [mitochondrion] + cis-aconitate [mitochondrion] + 0.0488509 prot_Q6C5V2 [cytoplasm] -> citrate [mitochondrion]. citrate to cis-aconitate(3-) (reversible), encoded by YALI0E14949g.
- citrate [mitochondrion] + 0.683783 prot_Q6C5V2 [cytoplasm] -> H2O [mitochondrion] + cis-aconitate [mitochondrion]. citrate to cis-aconitate(3-), encoded by YALI0E14949g.
- NADP(+) [mitochondrion] + isocitrate [mitochondrion] + 0.178877 prot_Q6C2Y4 [cytoplasm] -> NADPH [mitochondrion] + 2-oxoglutarate [mitochondrion] + carbon dioxide [mitochondrion]. isocitrate dehydrogenase, encoded by YALI0F04095g.
- NADPH [mitochondrion] + 2-oxoglutarate [mitochondrion] + carbon dioxide [mitochondrion] + 0.178877 prot_Q6C2Y4 [cytoplasm] -> NADP(+) [mitochondrion] + isocitrate [mitochondrion]. isocitrate dehydrogenase (reversible), encoded by YALI0F04095g.
- NAD [mitochondrion] + isocitrate [mitochondrion] + 0.285898 prot_Q6C6Z1 [cytoplasm] + 0.286694 prot_Q6CA33 [cytoplasm] -> 2-oxoglutarate [mitochondrion] + H+_p+1 [mitochondrion] + NADH [mitochondrion] + carbon dioxide [mitochondrion]. isocitrate dehydrogenase (NAD+), encoded by YALI0E05137g and YALI0D06303g.
- fumarate + H2O + 0.0127838 prot_Q6CCT2 -> (S)-malate in the cytoplasm. fumarase, cytoplasmic, encoded by YALI0C06776g.
- (S)-malate + 0.0319595 prot_Q6CCT2 -> fumarate + H2O in the cytoplasm. fumarase, cytoplasmic (reversible), encoded by YALI0C06776g.

Genes: YALI0A14784g, YALI0D11374g, YALI0E29667g, YALI0D23397g, YALI0D04741g, YALI0E24013g, YALI0F04095g, YALI0D09361g, YALI0E14949g, YALI0C06776g, YALI0E05137g, YALI0D06303g, YALI0E33517g, YALI0E16929g, YALI0D20768g, YALI0C24101g, YALI0E27005g, YALI0F20702g, YALI0B09845g, YALI0D23683g, YALI0B16192g